filtered-Reactions.tbl (DriesClose/Validation-PaRMMoSaHN): 2-carboxy-1,4-naphthoquinol biosynthesis
Organism: an organism or community that the file does not name
7 reactions and 6 genes.

1. Chorismate hydroxymutase, EC 5.4.4.2
   Chorismate <-> Isochorismate  (cytosol)
   Genes: KDHFCO_09455

2. 2-succinyl-5-enolpyruvyl-6-hydroxy-3-cyclohexene-1-carboxylate synthase, EC 2.2.1.9
   H+ + 2-Oxoglutarate + Isochorismate -> CO2 + 2-Succinyl-5-enolpyruvyl-6-hydroxy-3-cyclohexene-1-carboxylate  (cytosol)
   Genes: KDHFCO_09460

3. 2-succinyl-6-hydroxy-2,4-cyclohexadiene-1-carboxylate synthase, EC 4.2.99.20
   2-Succinyl-5-enolpyruvyl-6-hydroxy-3-cyclohexene-1-carboxylate -> Pyruvate + SHCHC  (cytosol)
   Genes: KDHFCO_09465

4. (1R,6R)-6-hydroxy-2-succinylcyclohexa-2,4-diene-1-carboxylate hydrolyase (2-succinylbenzoate-forming), EC 4.2.1.113
   SHCHC -> H2O + Succinylbenzoate  (cytosol)
   Genes: KDHFCO_09480

5. O-Succinylbenzoate:CoA ligase (AMP-forming), EC 6.2.1.26
   ATP + CoA + Succinylbenzoate -> PPi + H+ + AMP + Succinylbenzoyl-CoA  (cytosol)
   Genes: KDHFCO_09475

6. O-Succinylbenzoyl-CoA 1,4-dihydroxy-2-naphthoate-lyase, EC 4.1.3.36
   Succinylbenzoyl-CoA -> CoA + 1-4-Dihydroxy-2-naphthoate  (cytosol)
   Genes: KDHFCO_09470

7. 4-(2-carboxyphenyl)-4-oxobutanoyl-CoA dehydratase (cyclizing), EC 4.1.3.36
   H+ + Succinylbenzoyl-CoA -> H2O + 1,4-Dihydroxy-2-naphthoyl-CoA  (cytosol)
   Genes: KDHFCO_09470